# Streptomycin biosynthesis - Vibrio cholerae O1 IEC224
KEGG pathway vci00521
Organism: Vibrio cholerae O1 IEC224 (Prokaryotes > Bacteria > other Gammaproteobacteria > Vibrio)
Projected from a reference pathway through KEGG orthologs, so not all of it need apply to this organism.
Class: Metabolism > Biosynthesis of other secondary metabolites

Reactions:
- D-Glucose 1-phosphate <=> D-Glucose 6-phosphate (R08639, EC 5.4.2.2). Catalysed by phosphoglucomutase: O3Y_10120.
- 1D-myo-Inositol 3-phosphate => myo-Inositol. 1D-myo-Inositol 3-phosphate + H2O <=> myo-Inositol + Orthophosphate (R01187, EC 3.1.3.25). Catalysed by myo-inositol-1(or 4)-monophosphatase: O3Y_03460.
